Cardiolipin Biosynthesis CL(18:1(9Z)/18:4(6Z,9Z,12Z,15Z)/22:5(7Z,10Z,13Z,16Z,19Z)/20:3(11Z,14Z,17Z)) (SMP0292562, PW298187)

Organism: Mus musculus
Category: Metabolite Pathway / Metabolic
Propagated by homology from PW216814

Reactions among these elements
1. Dihydroxyacetone phosphate + NADH => Glycerol 3-phosphate + NAD; catalyst: Glycerol-3-phosphate dehydrogenase [NAD(+)], cytoplasmic (Gpd1)
2. Oleoyl-CoA + Glycerol 3-phosphate => Coenzyme A + LysoPA(18:1(9Z)/0:0); catalyst: Glycerol-3-phosphate acyltransferase (Gpam), glycerol-3-phosphate acyltransferase
3. LysoPA(18:1(9Z)/0:0) + Stearidonoyl-CoA => Coenzyme A + PA(18:1(9Z)/18:4(6Z,9Z,12Z,15Z)); catalyst: 1-Acyl-sn-glycerol-3-phosphate acyltransferase epsilon

Proteins
Glycerol-3-phosphate dehydrogenase [NAD(+)], cytoplasmic (Gpd1, P13707); Glycerol-3-phosphate dehydrogenase [NAD(+)], cytoplasmic (Gpd1, Q5DTS5); 1-Acyl-sn-glycerol-3-phosphate acyltransferase epsilon (Agpat5, Q9D1E8); 1-acyl-sn-glycerol-3-phosphate acyltransferase epsilon (Agpat5, Q8CGN6); Phosphatidate cytidylyltransferase 2 (Cds2, Q99L43); Phosphatidate cytidylyltransferase 2 (Cds2, Q6NSU1); CDP-diacylglycerol--glycerol-3-phosphate 3-phosphatidyltransferase, mitochondrial (Pgs1, Q8BHF7); CDP-diacylglycerol--glycerol-3-phosphate 3-phosphatidyltransferase, mitochondrial (Pgs1, Q8R4R7); Phosphatidylglycerophosphatase and protein-tyrosine phosphatase 1 (Ptpmt1, Q66GT5); Phosphatidylglycerophosphatase and protein-tyrosine phosphatase 1 (Ptpmt1, Q9D622); Glycerol-3-phosphate acyltransferase; Cardiolipin synthase

Genes in the diagram
Gpam, Crls1

Metabolites
Coenzyme A; Cytidine monophosphate; Cytidine triphosphate; Dihydroxyacetone phosphate; Glycerol 3-phosphate; Hydrogen Ion; LysoPA(18:1(9Z)/0:0); NAD; NADH; Oleoyl-CoA; PA(18:1(9Z)/18:4(6Z,9Z,12Z,15Z)); PG(16:0/16:0); Phosphate; Pyrophosphate; Stearidonoyl-CoA; Water

Description
Cardiolipin (CL) is an important component of the inner mitochondrial membrane where it constitutes about 20% of the total lipid composition. It is essential for the optimal function of numerous enzymes that are involved in mitochondrial energy metabolism (Wikipedia). Cardiolipin biosynthesis occurs mainly in the mitochondria, but there also exists an alternative synthesis route for CDP-diacylglycerol that takes place in the endoplasmic reticulum. This second route may supplement this pathway. All membrane-localized enzymes are coloured dark green in the image. First, dihydroxyacetone phosphate (or glycerone phosphate) from glycolysis is used by the cytosolic enzyme glycerol-3-phosphate dehydrogenase [NAD(+)] to synthesize sn-glycerol 3-phosphate. Second, the mitochondrial outer membrane enzyme glycerol-3-phosphate acyltransferase esterifies an acyl-group to the sn-1 position of sn-glycerol 3-phosphate to form 1-acyl-sn-glycerol 3-phosphate (lysophosphatidic acid or LPA). Third, the enzyme 1-acyl-sn-glycerol-3-phosphate acyltransferase converts LPA into phosphatidic acid (PA or 1,2-diacyl-sn-glycerol 3-phosphate) by esterifying an acyl-group to the sn-2 position of the glycerol backbone. PA is then transferred to the inner mitochondrial membrane to continue cardiolipin synthesis. Fourth, magnesium-dependent phosphatidate cytidylyltransferase catalyzes the conversion of PA into CDP-diacylglycerol. Fifth, CDP-diacylglycerol--glycerol-3-phosphate 3-phosphatidyltransferase synthesizes phosphatidylglycerophosphate (PGP). Sixth, phosphatidylglycerophosphatase and protein-tyrosine phosphatase dephosphorylates PGP to form phosphatidylglycerol (PG). Last, cardiolipin synthase catalyzes the synthesis of cardiolipin by transferring a phosphatidyl group from a second CDP-diacylglycerol to PG. It requires a divalent metal cation cofactor.

References
PMID 3027100, PMID 3755721, PMID 3015943, PMID 1721057, PMID 16682971, PMID 16141072